AGORA2 Bacillus cereus IS195: Fatty acid synthesis
Organism: Bacillus cereus IS195
132 reactions and 34 genes.

1. 2-methylpropionyl-ACPmalonyl-[acyl-carrier-protein] C-acyltransferase (decarboxylating) (3OAS2M3), EC 2.3.1.41
   2-methylpropionyl-ACP,isobutyryl-ACP + H+ + Malonyl-[acyl-carrier protein] → 4-methyl-3-oxo-pentanoyl-ACP + acyl carrier protein + CO2  (cytosol)
   Genes: IGQ_RS25050 and IGQ_RS25055

2. 4-methyl-3-oxo-pentanoyl-ACPNADP+ oxidoreductase (3OAR4M5), EC 1.1.1.100
   4-methyl-3-oxo-pentanoyl-ACP + H+ + NADPH ⇌ 4-methyl-3-hydroxy-pentanoyl-ACP + NADP+  (cytosol)
   Genes: IGQ_RS13765 or IGQ_RS21525 or IGQ_RS12195 or IGQ_RS00420 or IGQ_RS17940 or IGQ_RS03435 or IGQ_RS08590

3. 3-methylbutanoyl-ACPmalonyl-[acyl-carrier-protein] C-acyltransferase (decarboxylating) (3OAS3M4), EC 2.3.1.41
   3-methylbutanoyl-ACP,isovaleryl-ACP + H+ + Malonyl-[acyl-carrier protein] → 5-methyl-3-oxo-hexanoyl-ACP + acyl carrier protein + CO2  (cytosol)
   Genes: IGQ_RS25055 and IGQ_RS25050

4. 5-methyl-3-oxo-hexanoyl-ACPNADP+ oxidoreductase (3OAR5M6), EC 1.1.1.100
   5-methyl-3-oxo-hexanoyl-ACP + H+ + NADPH ⇌ 5-methyl-3-hydroxy-hexanoyl-ACP + NADP+  (cytosol)
   Genes: IGQ_RS00420 or IGQ_RS21525 or IGQ_RS12195 or IGQ_RS17940 or IGQ_RS13765 or IGQ_RS08590 or IGQ_RS03435

5. 5-methyl-3-hydroxy-hexanoyl-ACP hydro-lyase (3HAD5M6), EC 4.2.1.59
   5-methyl-3-hydroxy-hexanoyl-ACP → 5-methyl-trans-hex-2-enoyl-ACP + H2O  (cytosol)

6. 5-methyl-trans-hex-2-enoyl-ACPNAD+ oxidoreductase (A-specific) (EAR5M6x), EC 1.3.1.9
   5-methyl-trans-hex-2-enoyl-ACP + H+ + NADH → 5-methyl-hexanoyl-ACP + NAD+  (cytosol)
   Genes: IGQ_RS24835

7. 5-methyl-hexanoyl-ACPmalonyl-[acyl-carrier-protein] C-acyltransferase (decarboxylating) (3OAS5M6), EC 2.3.1.41
   5-methyl-hexanoyl-ACP + H+ + Malonyl-[acyl-carrier protein] → 7-methyl-3-oxo-octanoyl-ACP + acyl carrier protein + CO2  (cytosol)
   Genes: IGQ_RS25055 and IGQ_RS25050

8. 7-methyl-3-oxo-octanoyl-ACPNADP+ oxidoreductase (3OAR7M8), EC 1.1.1.100
   7-methyl-3-oxo-octanoyl-ACP + H+ + NADPH ⇌ 7-methyl-3-hydroxy-octanoyl-ACP + NADP+  (cytosol)
   Genes: IGQ_RS12195 or IGQ_RS21525 or IGQ_RS00420 or IGQ_RS17940 or IGQ_RS13765 or IGQ_RS08590 or IGQ_RS03435

9. 7-methyl-3-hydroxy-octanoyl-ACP hydro-lyase (3HAD7M8), EC 4.2.1.59
   7-methyl-3-hydroxy-octanoyl-ACP → 7-methyl-trans-oct-2-enoyl-ACP + H2O  (cytosol)

10. 7-methyl-trans-oct-2-enoyl-ACPNAD+ oxidoreductase (A-specific) (EAR7M8x), EC 1.3.1.9
   7-methyl-trans-oct-2-enoyl-ACP + H+ + NADH → 7-methyl-octanoyl-ACP + NAD+  (cytosol)
   Genes: IGQ_RS24835

11. 7-methyl-octanoyl-ACPmalonyl-[acyl-carrier-protein] C-acyltransferase (decarboxylating) (3OAS7M8), EC 2.3.1.41
   7-methyl-octanoyl-ACP + H+ + Malonyl-[acyl-carrier protein] → 9-methyl-3-oxo-decanoyl-ACP + acyl carrier protein + CO2  (cytosol)
   Genes: IGQ_RS25050 and IGQ_RS25055

12. 9-methyl-3-oxo-decanoyl-ACPNADP+ oxidoreductase (3OAR9M10), EC 1.1.1.100
   9-methyl-3-oxo-decanoyl-ACP + H+ + NADPH ⇌ 9-methyl-3-hydroxy-decanoyl-ACP + NADP+  (cytosol)
   Genes: IGQ_RS03435 or IGQ_RS08590 or IGQ_RS13765 or IGQ_RS17940 or IGQ_RS00420 or IGQ_RS21525 or IGQ_RS12195

13. 9-methyl-3-hydroxy-decanoyl-ACP hydro-lyase (3HAD9M10), EC 4.2.1.59
   9-methyl-3-hydroxy-decanoyl-ACP → 9-methyl-trans-dec-2-enoyl-ACP + H2O  (cytosol)

14. 9-methyl-trans-dec-2-enoyl-ACPNAD+ oxidoreductase (A-specific) (EAR9M10x), EC 1.3.1.9
   9-methyl-trans-dec-2-enoyl-ACP + H+ + NADH → 9-methyl-decanoyl-ACP + NAD+  (cytosol)
   Genes: IGQ_RS24835

15. 9-methyl-decanoyl-ACPmalonyl-[acyl-carrier-protein] C-acyltransferase (decarboxylating) (3OAS9M10), EC 2.3.1.41
   9-methyl-decanoyl-ACP + H+ + Malonyl-[acyl-carrier protein] → 11-methyl-3-oxo-dodecanoyl-ACP + acyl carrier protein + CO2  (cytosol)
   Genes: IGQ_RS25050 and IGQ_RS25055

16. 11-methyl-3-oxo-dodecanoyl-ACPNADP+ oxidoreductase (3OAR11M12), EC 1.1.1.100
   11-methyl-3-oxo-dodecanoyl-ACP + H+ + NADPH ⇌ 11-methyl-3-hydroxy-dodecanoyl-ACP + NADP+  (cytosol)
   Genes: IGQ_RS08590 or IGQ_RS03435 or IGQ_RS17940 or IGQ_RS12195 or IGQ_RS21525 or IGQ_RS00420 or IGQ_RS13765

17. 11-methyl-3-hydroxy-dodecanoyl-ACP hydro-lyase (3HAD11M12), EC 4.2.1.59
   11-methyl-3-hydroxy-dodecanoyl-ACP → 11-methyl-trans-dodec-2-enoyl-ACP + H2O  (cytosol)

18. 11-methyl-trans-dodec-2-enoyl-ACPNAD+ oxidoreductase (A-specific) (EAR11M12x), EC 1.3.1.9
   11-methyl-trans-dodec-2-enoyl-ACP + H+ + NADH → 11-methyl-dodecanoyl-ACP + NAD+  (cytosol)
   Genes: IGQ_RS24835

19. 11-methyl-dodecanoyl-ACPmalonyl-[acyl-carrier-protein] C-acyltransferase (decarboxylating) (3OAS11M12), EC 2.3.1.41
   11-methyl-dodecanoyl-ACP + H+ + Malonyl-[acyl-carrier protein] → 13-methyl-3-oxo-tetra-decanoyl-ACP + acyl carrier protein + CO2  (cytosol)
   Genes: IGQ_RS25055 and IGQ_RS25050

20. 13-methyl-3-oxo-tetra-decanoyl-ACPNADP+ oxidoreductase (3OAR13M14), EC 1.1.1.100
   13-methyl-3-oxo-tetra-decanoyl-ACP + H+ + NADPH ⇌ 13-methyl-3-hydroxy-tetra-decanoyl-ACP + NADP+  (cytosol)
   Genes: IGQ_RS17940 or IGQ_RS21525 or IGQ_RS00420 or IGQ_RS12195 or IGQ_RS13765 or IGQ_RS08590 or IGQ_RS03435

21. 13-methyl-3-hydroxy-tetra-decanoyl-ACP hydro-lyase (3HAD13M14), EC 4.2.1.59
   13-methyl-3-hydroxy-tetra-decanoyl-ACP → 13-methyl-trans-tetra-dec-2-enoyl-ACP + H2O  (cytosol)

22. 13-methyl-trans-tetra-dec-2-enoyl-ACPNAD+ oxidoreductase (A-specific) (EAR13M14x), EC 1.3.1.9
   13-methyl-trans-tetra-dec-2-enoyl-ACP + H+ + NADH → 13-methyl-tetra-decanoyl-ACP + NAD+  (cytosol)
   Genes: IGQ_RS24835

23. 13-methyl-tetra-decanoyl-ACPmalonyl-[acyl-carrier-protein] C-acyltransferase (decarboxylating) (3OAS13M14), EC 2.3.1.41
   13-methyl-tetra-decanoyl-ACP + H+ + Malonyl-[acyl-carrier protein] → 15-methyl-3-oxo-hexa-decanoyl-ACP + acyl carrier protein + CO2  (cytosol)
   Genes: IGQ_RS25050 and IGQ_RS25055

24. 15-methyl-3-oxo-hexa-decanoyl-ACPNADP+ oxidoreductase (3OAR15M16), EC 1.1.1.100
   15-methyl-3-oxo-hexa-decanoyl-ACP + H+ + NADPH ⇌ 15-methyl-3-hydroxy-hexa-decanoyl-ACP + NADP+  (cytosol)
   Genes: IGQ_RS03435 or IGQ_RS08590 or IGQ_RS13765 or IGQ_RS21525 or IGQ_RS12195 or IGQ_RS00420 or IGQ_RS17940

25. 15-methyl-3-hydroxy-hexa-decanoyl-ACP hydro-lyase (3HAD15M16), EC 4.2.1.59
   15-methyl-3-hydroxy-hexa-decanoyl-ACP → 15-methyl-trans-hexa-dec-2-enoyl-ACP + H2O  (cytosol)

26. 15-methyl-trans-hexa-dec-2-enoyl-ACPNAD+ oxidoreductase (A-specific) (EAR15M16x), EC 1.3.1.9
   15-methyl-trans-hexa-dec-2-enoyl-ACP + H+ + NADH → 15-methyl-hexa-decanoyl-ACP + NAD+  (cytosol)
   Genes: IGQ_RS24835

27. 4-methyl-3-oxo-hexanoyl-ACPmalonyl-[acyl-carrier-protein] C-acyltransferase (decarboxylating) (3OAS4M3O6), EC 2.3.1.41
   2-methylbutanoyl-ACP,2-methylbutyryl-ACP + H+ + Malonyl-[acyl-carrier protein] → 4-methyl-3-oxo-hexanoyl-ACP + acyl carrier protein + CO2  (cytosol)
   Genes: IGQ_RS25050 and IGQ_RS25055

28. 4-methyl-3-oxo-hexanoyl-ACPNADP+ oxidoreductase (3OAR4M6), EC 1.1.1.100
   4-methyl-3-oxo-hexanoyl-ACP + H+ + NADPH ⇌ 4-methyl-3-hydroxy-hexanoyl-ACP + NADP+  (cytosol)
   Genes: IGQ_RS17940 or IGQ_RS21525 or IGQ_RS00420 or IGQ_RS12195 or IGQ_RS13765 or IGQ_RS08590 or IGQ_RS03435

29. 4-methyl-3-hydroxy-hexanoyl-ACP hydro-lyase (3HAD4M6), EC 4.2.1.59
   4-methyl-3-hydroxy-hexanoyl-ACP → 4-methyl-trans-hex-2-enoyl-ACP + H2O  (cytosol)

30. 4-methyl-trans-hex-2-enoyl-ACPNAD+ oxidoreductase (A-specific) (EAR4M6x), EC 1.3.1.9
   4-methyl-trans-hex-2-enoyl-ACP + H+ + NADH → 4-methyl-hexanoyl-ACP + NAD+  (cytosol)
   Genes: IGQ_RS24835

31. 4-methyl-hexanoyl-ACPmalonyl-[acyl-carrier-protein] C-acyltransferase (decarboxylating) (3OAS4M6), EC 2.3.1.41
   4-methyl-hexanoyl-ACP + H+ + Malonyl-[acyl-carrier protein] → 6-methyl-3-oxo-octanoyl-ACP + acyl carrier protein + CO2  (cytosol)
   Genes: IGQ_RS25050 and IGQ_RS25055

32. 6-methyl-3-oxo-octanoyl-ACPNADP+ oxidoreductase (3OAR6M8), EC 1.1.1.100
   6-methyl-3-oxo-octanoyl-ACP + H+ + NADPH ⇌ 6-methyl-3-hydroxy-octanoyl-ACP + NADP+  (cytosol)
   Genes: IGQ_RS03435 or IGQ_RS08590 or IGQ_RS13765 or IGQ_RS21525 or IGQ_RS12195 or IGQ_RS00420 or IGQ_RS17940

33. 6-methyl-3-hydroxy-octanoyl-ACP hydro-lyase (3HAD6M8), EC 4.2.1.59
   6-methyl-3-hydroxy-octanoyl-ACP → 6-methyl-trans-oct-2-enoyl-ACP + H2O  (cytosol)

34. 6-methyl-trans-oct-2-enoyl-ACPNAD+ oxidoreductase (A-specific) (EAR6M8x), EC 1.3.1.9
   6-methyl-trans-oct-2-enoyl-ACP + H+ + NADH → 6-methyl-octanoyl-ACP + NAD+  (cytosol)
   Genes: IGQ_RS24835

35. 6-methyl-octanoyl-ACPmalonyl-[acyl-carrier-protein] C-acyltransferase (decarboxylating) (3OAS6M8), EC 2.3.1.41
   6-methyl-octanoyl-ACP + H+ + Malonyl-[acyl-carrier protein] → 8-methyl-3-oxo-decanoyl-ACP + acyl carrier protein + CO2  (cytosol)
   Genes: IGQ_RS25055 and IGQ_RS25050

36. 8-methyl-3-oxo-decanoyl-ACPNADP+ oxidoreductase (3OAR8M10), EC 1.1.1.100
   8-methyl-3-oxo-decanoyl-ACP + H+ + NADPH ⇌ 8-methyl-3-hydroxy-decanoyl-ACP + NADP+  (cytosol)
   Genes: IGQ_RS03435 or IGQ_RS08590 or IGQ_RS13765 or IGQ_RS17940 or IGQ_RS12195 or IGQ_RS21525 or IGQ_RS00420

37. 8-methyl-3-hydroxy-decanoyl-ACP hydro-lyase (3HAD8M10), EC 4.2.1.59
   8-methyl-3-hydroxy-decanoyl-ACP → 8-methyl-trans-dec-2-enoyl-ACP + H2O  (cytosol)

38. 8-methyl-trans-dec-2-enoyl-ACPNAD+ oxidoreductase (A-specific) (EAR8M10x), EC 1.3.1.9
   8-methyl-trans-dec-2-enoyl-ACP + H+ + NADH → 8-methyl-decanoyl-ACP + NAD+  (cytosol)
   Genes: IGQ_RS24835

39. 8-methyl-decanoyl-ACPmalonyl-[acyl-carrier-protein] C-acyltransferase (decarboxylating) (3OAS8M10), EC 2.3.1.41
   8-methyl-decanoyl-ACP + H+ + Malonyl-[acyl-carrier protein] → 10-methyl-3-oxo-dodecanoyl-ACP + acyl carrier protein + CO2  (cytosol)
   Genes: IGQ_RS25050 and IGQ_RS25055

40. 10-methyl-3-oxo-dodecanoyl-ACPNADP+ oxidoreductase (3OAR10M12), EC 1.1.1.100
   10-methyl-3-oxo-dodecanoyl-ACP + H+ + NADPH ⇌ 10-methyl-3-hydroxy-dodecanoyl-ACP + NADP+  (cytosol)
   Genes: IGQ_RS08590 or IGQ_RS03435 or IGQ_RS21525 or IGQ_RS00420 or IGQ_RS12195 or IGQ_RS17940 or IGQ_RS13765

41. 10-methyl-3-hydroxy-dodecanoyl-ACP hydro-lyase (3HAD10M12), EC 4.2.1.59
   10-methyl-3-hydroxy-dodecanoyl-ACP → 10-methyl-trans-dodec-2-enoyl-ACP + H2O  (cytosol)

42. 10-methyl-trans-dodec-2-enoyl-ACPNAD+ oxidoreductase (A-specific) (EAR10M12x), EC 1.3.1.9
   10-methyl-trans-dodec-2-enoyl-ACP + H+ + NADH → 10-methyl-dodecanoyl-ACP + NAD+  (cytosol)
   Genes: IGQ_RS24835

43. 10-methyl-dodecanoyl-ACPmalonyl-[acyl-carrier-protein] C-acyltransferase (decarboxylating) (3OAS10M12), EC 2.3.1.41
   10-methyl-dodecanoyl-ACP + H+ + Malonyl-[acyl-carrier protein] → 12-methyl-3-oxo-tetra-decanoyl-ACP + acyl carrier protein + CO2  (cytosol)
   Genes: IGQ_RS25050 and IGQ_RS25055

44. 12-methyl-3-oxo-tetra-decanoyl-ACPNADP+ oxidoreductase (3OAR12M14), EC 1.1.1.100
   12-methyl-3-oxo-tetra-decanoyl-ACP + H+ + NADPH ⇌ 12-methyl-3-hydroxy-tetra-decanoyl-ACP + NADP+  (cytosol)
   Genes: IGQ_RS13765 or IGQ_RS21525 or IGQ_RS00420 or IGQ_RS12195 or IGQ_RS17940 or IGQ_RS03435 or IGQ_RS08590

45. 12-methyl-3-hydroxy-tetra-decanoyl-ACP hydro-lyase (3HAD12M14), EC 4.2.1.59
   12-methyl-3-hydroxy-tetra-decanoyl-ACP → 12-methyl-trans-tetra-dec-2-enoyl-ACP + H2O  (cytosol)

46. 12-methyl-trans-tetra-dec-2-enoyl-ACPNAD+ oxidoreductase (A-specific) (EAR12M14x), EC 1.3.1.9
   12-methyl-trans-tetra-dec-2-enoyl-ACP + H+ + NADH → 12-methyl-tetra-decanoyl-ACP + NAD+  (cytosol)
   Genes: IGQ_RS24835

47. 12-methyl-tetra-decanoyl-ACPmalonyl-[acyl-carrier-protein] C-acyltransferase (decarboxylating) (3OAS12M14), EC 2.3.1.41
   12-methyl-tetra-decanoyl-ACP + H+ + Malonyl-[acyl-carrier protein] → 14-methyl-3-oxo-hexa-decanoyl-ACP + acyl carrier protein + CO2  (cytosol)
   Genes: IGQ_RS25050 and IGQ_RS25055

48. 14-methyl-3-oxo-hexa-decanoyl-ACPNADP+ oxidoreductase (3OAR14M16), EC 1.1.1.100
   14-methyl-3-oxo-hexa-decanoyl-ACP + H+ + NADPH ⇌ 14-methyl-3-hydroxy-hexa-decanoyl-ACP + NADP+  (cytosol)
   Genes: IGQ_RS13765 or IGQ_RS17940 or IGQ_RS21525 or IGQ_RS00420 or IGQ_RS12195 or IGQ_RS03435 or IGQ_RS08590

49. 14-methyl-3-hydroxy-hexa-decanoyl-ACP hydro-lyase (3HAD14M16), EC 4.2.1.59
   14-methyl-3-hydroxy-hexa-decanoyl-ACP → 14-methyl-trans-hexa-dec-2-enoyl-ACP + H2O  (cytosol)

50. 14-methyl-trans-hexa-dec-2-enoyl-ACPNAD+ oxidoreductase (A-specific) (EAR14M16x), EC 1.3.1.9
   14-methyl-trans-hexa-dec-2-enoyl-ACP + H+ + NADH → 14-methyl-hexa-decanoyl-ACP + NAD+  (cytosol)
   Genes: IGQ_RS24835

51. 10-methyl-trans-undec-2-enoyl-ACPNAD+ oxidoreductase (A-specific) (EAR10M11x), EC 1.3.1.9
   10-methyl-trans-undec-2-enoyl-ACP + H+ + NADH → 10-methyl-undecanoyl-ACP + NAD+  (cytosol)
   Genes: IGQ_RS24835

52. 10-methyl-undecanoyl-ACPmalonyl-[acyl-carrier-protein] C-acyltransferase (decarboxylating) (3OAS10M11), EC 2.3.1.41
   10-methyl-undecanoyl-ACP + H+ + Malonyl-[acyl-carrier protein] → 12-methyl-3-oxo-tridecanoyl-ACP + acyl carrier protein + CO2  (cytosol)
   Genes: IGQ_RS25050 and IGQ_RS25055

53. 12-methyl-3-oxo-tridecanoyl-ACPNADP+ oxidoreductase (3OAR12M13), EC 1.1.1.100
   12-methyl-3-oxo-tridecanoyl-ACP + H+ + NADPH ⇌ 12-methyl-3-hydroxy-tridecanoyl-ACP + NADP+  (cytosol)
   Genes: IGQ_RS03435 or IGQ_RS08590 or IGQ_RS13765 or IGQ_RS00420 or IGQ_RS21525 or IGQ_RS12195 or IGQ_RS17940

54. 12-methyl-trans-tridec-2-enoyl-ACPNAD+ oxidoreductase (A-specific) (EAR12M13x), EC 1.3.1.9
   12-methyl-trans-tridec-2-enoyl-ACP + H+ + NADH → 12-methyl-tridecanoyl-ACP + NAD+  (cytosol)
   Genes: IGQ_RS24835

55. 12-methyl-tridecanoyl-ACPmalonyl-[acyl-carrier-protein] C-acyltransferase (decarboxylating) (3OAS12M13), EC 2.3.1.41
   12-methyl-tridecanoyl-ACP + H+ + Malonyl-[acyl-carrier protein] → 14-methyl-3-oxo-pentadecanoyl-ACP + acyl carrier protein + CO2  (cytosol)
   Genes: IGQ_RS25055 and IGQ_RS25050

56. 14-methyl-3-oxo-pentadecanoyl-ACPNADP+ oxidoreductase (3OAR14M15), EC 1.1.1.100
   14-methyl-3-oxo-pentadecanoyl-ACP + H+ + NADPH ⇌ 14-methyl-3-hydroxy-pentadecanoyl-ACP + NADP+  (cytosol)
   Genes: IGQ_RS17940 or IGQ_RS12195 or IGQ_RS21525 or IGQ_RS00420 or IGQ_RS13765 or IGQ_RS08590 or IGQ_RS03435

57. 14-methyl-trans-pentadec-2-enoyl-ACPNAD+ oxidoreductase (A-specific) (EAR14M15x), EC 1.3.1.9
   14-methyl-trans-pentadec-2-enoyl-ACP + H+ + NADH → 14-methyl-pentadecanoyl-ACP + NAD+  (cytosol)
   Genes: IGQ_RS24835

58. 4-methyl-trans-pent-2-enoyl-ACPNAD+ oxidoreductase (A-specific) (EAR4M5x), EC 1.3.1.9
   4-methyl-trans-pent-2-enoyl-ACP + H+ + NADH → 4-methyl-pentanoyl-ACP + NAD+  (cytosol)
   Genes: IGQ_RS24835

59. 4-methyl-pentanoyl-ACPmalonyl-[acyl-carrier-protein] C-acyltransferase (decarboxylating) (3OAS4M5), EC 2.3.1.41
   4-methyl-pentanoyl-ACP + H+ + Malonyl-[acyl-carrier protein] → 6-methyl-3-oxo-heptanoyl-ACP + acyl carrier protein + CO2  (cytosol)
   Genes: IGQ_RS25050 and IGQ_RS25055

60. 6-methyl-3-oxo-heptanoyl-ACPNADP+ oxidoreductase (3OAR6M7), EC 1.1.1.100
   6-methyl-3-oxo-heptanoyl-ACP + H+ + NADPH ⇌ 6-methyl-3-hydroxy-heptanoyl-ACP + NADP+  (cytosol)
   Genes: IGQ_RS12195 or IGQ_RS21525 or IGQ_RS00420 or IGQ_RS17940 or IGQ_RS13765 or IGQ_RS08590 or IGQ_RS03435

61. 6-methyl-trans-hept-2-enoyl-ACPNAD+ oxidoreductase (A-specific) (EAR6M7x), EC 1.3.1.9
   6-methyl-trans-hept-2-enoyl-ACP + H+ + NADH → 6-methyl-heptanoyl-ACP + NAD+  (cytosol)
   Genes: IGQ_RS24835

62. 6-methyl-heptanoyl-ACPmalonyl-[acyl-carrier-protein] C-acyltransferase (decarboxylating) (3OAS6M7), EC 2.3.1.41
   6-methyl-heptanoyl-ACP + H+ + Malonyl-[acyl-carrier protein] → 8-methyl-3-oxo-nonanoyl-ACP + acyl carrier protein + CO2  (cytosol)
   Genes: IGQ_RS25050 and IGQ_RS25055

63. 8-methyl-3-oxo-nonanoyl-ACPNADP+ oxidoreductase (3OAR8M9), EC 1.1.1.100
   8-methyl-3-oxo-nonanoyl-ACP + H+ + NADPH ⇌ 8-methyl-3-hydroxy-nonanoyl-ACP + NADP+  (cytosol)
   Genes: IGQ_RS03435 or IGQ_RS08590 or IGQ_RS13765 or IGQ_RS17940 or IGQ_RS12195 or IGQ_RS21525 or IGQ_RS00420

64. 8-methyl-trans-non-2-enoyl-ACPNAD+ oxidoreductase (A-specific) (EAR8M9x), EC 1.3.1.9
   8-methyl-trans-non-2-enoyl-ACP + H+ + NADH → 8-methyl-nonanoyl-ACP + NAD+  (cytosol)
   Genes: IGQ_RS24835

65. 8-methyl-nonanoyl-ACPmalonyl-[acyl-carrier-protein] C-acyltransferase (decarboxylating) (3OAS8M9), EC 2.3.1.41
   8-methyl-nonanoyl-ACP + H+ + Malonyl-[acyl-carrier protein] → 10-methyl-3-oxo-undecanoyl-ACP + acyl carrier protein + CO2  (cytosol)
   Genes: IGQ_RS25050 and IGQ_RS25055

66. 10-methyl-3-oxo-undecanoyl-ACPNADP+ oxidoreductase (3OAR10M11), EC 1.1.1.100
   10-methyl-3-oxo-undecanoyl-ACP + H+ + NADPH ⇌ 10-methyl-3-hydroxy-undecanoyl-ACP + NADP+  (cytosol)
   Genes: IGQ_RS13765 or IGQ_RS17940 or IGQ_RS21525 or IGQ_RS12195 or IGQ_RS00420 or IGQ_RS03435 or IGQ_RS08590

67. 3-hydroxyacyl-CoA dehydratase (3-hydroxyisobutyryl-CoA) (ECOAH12), EC 4.2.1.17
   2-Methylprop-2-enoyl-CoA + H2O → (S)-3-Hydroxyisobutyryl-CoA  (cytosol)
   Genes: WP_000025005.1 or WP_000911295.1 or WP_000914186.1 or WP_000454172.1 or IGQ_RS02940

68. 3-hydroxyacyl-CoA ((R)-3-hydroxybutanoyl-CoA) (ECOAH1R), EC 4.2.1.55
   (R)-3-hydroxybutanoyl-CoA(4-) ⇌ crotonoyl-CoA(4-) + H2O  (cytosol)
   Genes: IGQ_RS24400 or WP_001067916.1 or WP_000939790.1 or IGQ_RS26340

69. 3-hydroxyacyl-CoA dehydratase (3-hydroxybutanoyl-CoA) (ECOAH1), EC 4.2.1.17
   (S)-3-hydroxybutanoyl-CoA(4-) ⇌ crotonoyl-CoA(4-) + H2O  (cytosol)
   Genes: WP_000911295.1 or WP_000914186.1 or WP_000025005.1 or WP_000454172.1 or IGQ_RS02940

70. 2-Methylprop-2-enoyl-CoA (2-Methylbut-2-enoyl-CoA) (ECOAH9), EC 4.2.1.17
   2-methylcrotonoyl-CoA(4-) + H2O ⇌ (2S,3S)-3-hydroxy-2-methylbutanoyl-CoA(4-)  (cytosol)
   Genes: (WP_000914186.1 or WP_000911295.1 or WP_000025005.1 or WP_000454172.1 or IGQ_RS02940) or IGQ_RS05420

71. 3-hydroxyacyl-CoA dehydrogenase (2-Methylacetoacetyl-CoA) (HACD9), EC 1.1.1.35
   (2S,3S)-3-hydroxy-2-methylbutanoyl-CoA(4-) + NAD+ ⇌ 2-methylacetoacetyl-CoA(4-) + H+ + NADH  (cytosol)
   Genes: ((WP_000486346.1 or IGQ_RS05420) and IGQ_RS05420) or (WP_000486346.1 or IGQ_RS05420)

72. Fatty-Acid- Coenzyme A Ligase (Tetradecanoate) (FACOAL140i), EC 6.2.1.3
   ATP + CoA + tetradecanoate (n-C14:0) → AMP + Diphosphate + Tetradecanoyl-CoA (n-C14:0CoA)  (cytosol)
   Genes: WP_000980169.1 or IGQ_RS13380 or IGQ_RS28540 or IGQ_RS02950 or IGQ_RS14390 or WP_001055180.1 or IGQ_RS25475 or WP_000281994.1 or WP_000414713.1 or IGQ_RS26420

73. C160 Fatty Acid Activation (FACOAL160i), EC 6.2.1.3
   ATP + CoA + Hexadecanoate (n-C16:0) → AMP + Palmitoyl-CoA (n-C16:0CoA) + Diphosphate  (cytosol)
   Genes: (IGQ_RS26420 or WP_000281994.1 or WP_000414713.1 or IGQ_RS25475 or WP_001055180.1 or IGQ_RS14390 or IGQ_RS28540 or IGQ_RS13380 or WP_000980169.1 or IGQ_RS02950) or IGQ_RS18445

74. Fatty-Acid- Coenzyme A Ligase (Hexadecenoate) (FACOAL161)
   ATP + CoA + Hexadecenoate (n-C16:1) ⇌ AMP + Hexadecenoyl-CoA (n-C16:1CoA) + Diphosphate  (cytosol)
   Genes: IGQ_RS28540 or WP_000980169.1 or IGQ_RS13380 or IGQ_RS02950 or WP_001055180.1 or IGQ_RS14390 or WP_000281994.1 or IGQ_RS26420 or WP_000414713.1 or IGQ_RS25475

75. C180 Fatty Acid Activation (FACOAL180i), EC 6.2.1.3
   ATP + CoA + octadecanoate (n-C18:0) → AMP + Diphosphate + Stearoyl-CoA (n-C18:0CoA)  (cytosol)
   Genes: IGQ_RS25475 or IGQ_RS26420 or WP_000281994.1 or WP_000414713.1 or IGQ_RS02950 or WP_000980169.1 or IGQ_RS13380 or IGQ_RS28540 or IGQ_RS14390 or WP_001055180.1

76. C181 Fatty Acid Activation (FACOAL181i), EC 6.2.1.3
   ATP + CoA + octadecenoate (n-C18:1) → AMP + Octadecenoyl-CoA (n-C18:1CoA) + Diphosphate  (cytosol)
   Genes: WP_000980169.1 or IGQ_RS13380 or IGQ_RS28540 or IGQ_RS02950 or IGQ_RS14390 or WP_001055180.1 or IGQ_RS25475 or WP_000281994.1 or IGQ_RS26420 or WP_000414713.1

77. fatty-acid--CoA ligase (ANTEISO15) (FACOALAI15), EC 6.2.1.3
   ATP + CoA + Fatty acid (Anteiso-C15:0) ⇌ fa4coa,Anteiso-C15:0 CoA Anteisopentadecanoyl-CoA + AMP + Diphosphate  (cytosol)
   Genes: WP_001055180.1 or IGQ_RS14390 or IGQ_RS02950 or IGQ_RS28540 or WP_000980169.1 or IGQ_RS13380 or WP_000414713.1 or WP_000281994.1 or IGQ_RS26420 or IGQ_RS25475

78. fatty-acid--CoA ligase (ANTEISO17) (FACOALAI17), EC 6.2.1.3
   ATP + CoA + Fatty acid (Anteiso-C17:0) ⇌ fa12coa,Anteiso-C17:0 CoA Anteisoheptadecanoyl-CoA + AMP + Diphosphate  (cytosol)
   Genes: IGQ_RS25475 or WP_000281994.1 or WP_000414713.1 or IGQ_RS26420 or WP_000980169.1 or IGQ_RS13380 or IGQ_RS28540 or IGQ_RS02950 or IGQ_RS14390 or WP_001055180.1

79. fatty-acid--CoA ligase (ISO14) (FACOALI14), EC 6.2.1.3
   ATP + CoA + Fatty acid (Iso-C14:0) ⇌ AMP + fa1coa,Iso-C14:0 CoA Isotetradecanoyl-CoA + Diphosphate  (cytosol)
   Genes: IGQ_RS28540 or WP_000980169.1 or IGQ_RS13380 or IGQ_RS02950 or WP_001055180.1 or IGQ_RS14390 or WP_000281994.1 or IGQ_RS26420 or WP_000414713.1 or IGQ_RS25475

80. fatty-acid--CoA ligase (ISO15) (FACOALI15), EC 6.2.1.3
   ATP + CoA + Fatty acid (Iso-C15:0) ⇌ AMP + fa3coa,Iso-C15:0 CoA Isopentadecanoyl-CoA + Diphosphate  (cytosol)
   Genes: IGQ_RS14390 or WP_001055180.1 or WP_000980169.1 or IGQ_RS13380 or IGQ_RS28540 or IGQ_RS02950 or IGQ_RS25475 or WP_000281994.1 or IGQ_RS26420 or WP_000414713.1

81. fatty-acid--CoA ligase (ISO16) (FACOALI16), EC 6.2.1.3
   ATP + CoA + Fatty acid (iso-C16:0) ⇌ AMP + fa6coa,Iso-C16:0 CoA Isohexadecanoyl-CoA + Diphosphate  (cytosol)
   Genes: IGQ_RS02950 or IGQ_RS13380 or WP_000980169.1 or IGQ_RS28540 or IGQ_RS14390 or WP_001055180.1 or IGQ_RS25475 or WP_000281994.1 or WP_000414713.1 or IGQ_RS26420

82. fatty-acid--CoA ligase (ISO17) (FACOALI17), EC 6.2.1.3
   ATP + CoA + Fatty acid (Iso-C17:0) ⇌ AMP + fa11coa, Iso-C17:0 CoA Isoheptadecanoyl-CoA + Diphosphate  (cytosol)
   Genes: WP_000281994.1 or IGQ_RS26420 or WP_000414713.1 or IGQ_RS25475 or WP_001055180.1 or IGQ_RS14390 or IGQ_RS02950 or IGQ_RS28540 or WP_000980169.1 or IGQ_RS13380

83. 3-hydroxyacyl-CoA dehydrogenase (acetoacetyl-CoA) (HACD1), EC 1.1.1.35
   Acetoacetyl-CoA + H+ + NADH ⇌ (S)-3-hydroxybutanoyl-CoA(4-) + NAD+  (cytosol)
   Genes: (IGQ_RS05420 and (IGQ_RS05420 or WP_000486346.1)) or (WP_000486346.1 or IGQ_RS05420)

84. 3-hydroxyacyl-CoA dehydrogenase (3-oxohexanoyl-CoA) (HACD2), EC 1.1.1.35
   3-Oxohexanoyl-CoA + H+ + NADH ⇌ (S)-3-Hydroxyhexanoyl-CoA + NAD+  (cytosol)
   Genes: (IGQ_RS05420 and (WP_000486346.1 or IGQ_RS05420)) or (IGQ_RS05420 or WP_000486346.1)

85. 3-hydroxyacyl-CoA dehydrogenase (3-oxooctanoyl-CoA) (HACD3), EC 1.1.1.35
   3-Oxooctanoyl-CoA + H+ + NADH ⇌ (S)-3-Hydroxyoctanoyl-CoA + NAD+  (cytosol)
   Genes: ((IGQ_RS05420 or WP_000486346.1) and IGQ_RS05420) or (IGQ_RS05420 or WP_000486346.1)

86. 3-hydroxyacyl-CoA dehydratase (3-hydroxyoctanoyl-CoA) (ECOAH3), EC 4.2.1.17
   (S)-3-Hydroxyoctanoyl-CoA ⇌ H2O + trans-Oct-2-enoyl-CoA  (cytosol)
   Genes: IGQ_RS02940 or WP_000454172.1 or WP_000911295.1 or WP_000914186.1 or WP_000025005.1

87. 3-hydroxyacyl-CoA dehydrogenase (3-oxodecanoyl-CoA) (HACD4), EC 1.1.1.35
   3-Oxodecanoyl-CoA + H+ + NADH ⇌ (S)-3-Hydroxydecanoyl-CoA + NAD+  (cytosol)
   Genes: ((IGQ_RS05420 or WP_000486346.1) and IGQ_RS05420) or (WP_000486346.1 or IGQ_RS05420)

88. 3-hydroxyacyl-CoA dehydratase (3-hydroxydecanoyl-CoA) (ECOAH4), EC 4.2.1.17
   (S)-3-Hydroxydecanoyl-CoA ⇌ trans-Dec-2-enoyl-CoA + H2O  (cytosol)
   Genes: WP_000454172.1 or IGQ_RS02940 or WP_000914186.1 or WP_000911295.1 or WP_000025005.1

89. 3-hydroxyacyl-CoA dehydrogenase (3-oxododecanoyl-CoA) (HACD5), EC 1.1.1.35
   3-Oxododecanoyl-CoA + H+ + NADH ⇌ (S)-3-Hydroxydodecanoyl-CoA + NAD+  (cytosol)
   Genes: (IGQ_RS05420 and (WP_000486346.1 or IGQ_RS05420)) or (IGQ_RS05420 or WP_000486346.1)

90. 3-hydroxyacyl-CoA dehydratase (3-hydroxydodecanoyl-CoA) (ECOAH5), EC 4.2.1.17
   (S)-3-Hydroxydodecanoyl-CoA ⇌ trans-Dodec-2-enoyl-CoA + H2O  (cytosol)
   Genes: WP_000454172.1 or IGQ_RS02940 or WP_000025005.1 or WP_000911295.1 or WP_000914186.1

91. 3-hydroxyacyl-CoA dehydrogenase (3-oxotetradecanoyl-CoA) (HACD6), EC 1.1.1.35
   3-Oxotetradecanoyl-CoA + H+ + NADH ⇌ (S)-3-Hydroxytetradecanoyl-CoA + NAD+  (cytosol)
   Genes: (IGQ_RS05420 and (IGQ_RS05420 or WP_000486346.1)) or (IGQ_RS05420 or WP_000486346.1)

92. 3-hydroxyacyl-CoA dehydratase (3-hydroxytetradecanoyl-CoA) (ECOAH6), EC 4.2.1.17
   (S)-3-Hydroxytetradecanoyl-CoA ⇌ H2O + trans-Tetradec-2-enoyl-CoA  (cytosol)
   Genes: IGQ_RS02940 or WP_000454172.1 or WP_000025005.1 or WP_000914186.1 or WP_000911295.1

93. 3-hydroxyacyl-CoA dehydrogenase (3-oxohexadecanoyl-CoA) (HACD7), EC 1.1.1.35
   3-oxopalmitoyl-CoA(4-) + H+ + NADH ⇌ (S)-3-Hydroxyhexadecanoyl-CoA + NAD+  (cytosol)
   Genes: (IGQ_RS05420 and (IGQ_RS05420 or WP_000486346.1)) or (WP_000486346.1 or IGQ_RS05420)

94. 3-hydroxyacyl-CoA dehydratase (3-hydroxyhexadecanoyl-CoA) (ECOAH7), EC 4.2.1.17
   (S)-3-Hydroxyhexadecanoyl-CoA ⇌ H2O + trans-Hexadec-2-enoyl-CoA  (cytosol)
   Genes: WP_000025005.1 or WP_000911295.1 or WP_000914186.1 or WP_000454172.1 or IGQ_RS02940

95. 3-hydroxyadipyl-CoA dehydrogenase (NADH) (HADPCOADH3), EC 1.1.1.35
   (3S)-3-Hydroxyadipyl-CoA + NAD+ → H+ + NADH + 3-Oxoadipyl-CoA  (cytosol)
   Genes: ((IGQ_RS05420 or WP_000486346.1) and IGQ_RS05420) or (WP_000486346.1 or IGQ_RS05420)

96. beta-ketoacyl-ACP synthase (KAS14), EC 2.3.1.41
   Acetyl-ACP + H+ + Malonyl-[acyl-carrier protein] → acyl carrier protein + Acetoacetyl-ACP + CO2  (cytosol)
   Genes: IGQ_RS25050 and IGQ_RS25055

97. 3-oxoacyl-[acyl-carrier-protein] reductase (n-C4:0) (3OAR40), EC 1.1.1.100
   Acetoacetyl-ACP + H+ + NADPH ⇌ (3R)-3-Hydroxyacyl-[acyl-carrier protein] + NADP+  (cytosol)
   Genes: IGQ_RS03435 or IGQ_RS08590 or IGQ_RS13765 or IGQ_RS21525 or IGQ_RS00420 or IGQ_RS12195 or IGQ_RS17940

98. 3-hydroxyacyl-[acyl-carrier-protein] dehydratase (n-C4:0) (3HAD40), EC 4.2.1.59
   (3R)-3-Hydroxyacyl-[acyl-carrier protein] → But-2-enoyl-[acyl-carrier protein] + H2O  (cytosol)

99. enoyl-[acyl-carrier-protein] reductase (NADH) (n-C4:0) (EAR40x), EC 1.3.1.9
   But-2-enoyl-[acyl-carrier protein] + H+ + NADH → Butyryl-ACP (n-C4:0ACP) + NAD+  (cytosol)
   Genes: IGQ_RS24835

100. 3-oxoacyl-[acyl-carrier-protein] synthase (n-C6:0) (3OAS60), EC 2.3.1.41
   Butyryl-ACP (n-C4:0ACP) + H+ + Malonyl-[acyl-carrier protein] → 3-Oxohexanoyl-[acyl-carrier protein] + acyl carrier protein + CO2  (cytosol)
   Genes: IGQ_RS25055 and IGQ_RS25050

101. 3-oxoacyl-[acyl-carrier-protein] reductase (n-C6:0) (3OAR60), EC 1.1.1.100
   3-Oxohexanoyl-[acyl-carrier protein] + H+ + NADPH ⇌ (R)-3-Hydroxyhexanoyl-[acyl-carrier protein] + NADP+  (cytosol)
   Genes: IGQ_RS13765 or IGQ_RS12195 or IGQ_RS21525 or IGQ_RS00420 or IGQ_RS17940 or IGQ_RS03435 or IGQ_RS08590

102. 3-hydroxyacyl-[acyl-carrier-protein] dehydratase (n-C6:0) (3HAD60), EC 4.2.1.59
   (R)-3-Hydroxyhexanoyl-[acyl-carrier protein] → H2O + trans-Hex-2-enoyl-[acyl-carrier protein]  (cytosol)

103. enoyl-[acyl-carrier-protein] reductase (NADH) (n-C6:0) (EAR60x), EC 1.3.1.9
   H+ + NADH + trans-Hex-2-enoyl-[acyl-carrier protein] → Hexanoyl-ACP (n-C6:0ACP) + NAD+  (cytosol)
   Genes: IGQ_RS24835

104. 3-oxoacyl-[acyl-carrier-protein] synthase (n-C8:0) (3OAS80), EC 2.3.1.41
   H+ + Hexanoyl-ACP (n-C6:0ACP) + Malonyl-[acyl-carrier protein] → 3-Oxooctanoyl-[acyl-carrier protein] + acyl carrier protein + CO2  (cytosol)
   Genes: IGQ_RS25050 and IGQ_RS25055

105. 3-oxoacyl-[acyl-carrier-protein] reductase (n-C8:0) (3OAR80), EC 1.1.1.100
   3-Oxooctanoyl-[acyl-carrier protein] + H+ + NADPH ⇌ (R)-3-Hydroxyoctanoyl-[acyl-carrier protein] + NADP+  (cytosol)
   Genes: IGQ_RS17940 or IGQ_RS00420 or IGQ_RS21525 or IGQ_RS12195 or IGQ_RS13765 or IGQ_RS08590 or IGQ_RS03435

106. 3-hydroxyacyl-[acyl-carrier-protein] dehydratase (n-C8:0) (3HAD80), EC 4.2.1.59
   (R)-3-Hydroxyoctanoyl-[acyl-carrier protein] → H2O + trans-Oct-2-enoyl-[acyl-carrier protein]  (cytosol)

107. enoyl-[acyl-carrier-protein] reductase (NADH) (n-C8:0) (EAR80x), EC 1.3.1.9
   H+ + NADH + trans-Oct-2-enoyl-[acyl-carrier protein] → NAD+ + Octanoyl-ACP (n-C8:0ACP)  (cytosol)
   Genes: IGQ_RS24835

108. 3-oxoacyl-[acyl-carrier-protein] synthase (n-C10:0) (3OAS100), EC 2.3.1.41
   H+ + Malonyl-[acyl-carrier protein] + Octanoyl-ACP (n-C8:0ACP) → 3-Oxodecanoyl-[acyl-carrier protein] + acyl carrier protein + CO2  (cytosol)
   Genes: IGQ_RS25055 and IGQ_RS25050

109. 3-oxoacyl-[acyl-carrier-protein] reductase (n-C10:0) (3OAR100), EC 1.1.1.100
   3-Oxodecanoyl-[acyl-carrier protein] + H+ + NADPH ⇌ (R)-3-Hydroxydecanoyl-[acyl-carrier protein] + NADP+  (cytosol)
   Genes: IGQ_RS03435 or IGQ_RS08590 or IGQ_RS13765 or IGQ_RS12195 or IGQ_RS21525 or IGQ_RS00420 or IGQ_RS17940

110. 3-hydroxyacyl-[acyl-carrier-protein] dehydratase (n-C10:0) (3HAD100), EC 4.2.1.59
   (R)-3-Hydroxydecanoyl-[acyl-carrier protein] → H2O + trans-Dec-2-enoyl-[acyl-carrier protein]  (cytosol)

111. enoyl-[acyl-carrier-protein] reductase (NADH) (n-C10:0) (EAR100x), EC 1.3.1.9
   H+ + NADH + trans-Dec-2-enoyl-[acyl-carrier protein] → Decanoyl-ACP (n-C10:0ACP) + NAD+  (cytosol)
   Genes: IGQ_RS24835

112. 3-oxoacyl-[acyl-carrier-protein] synthase (n-C12:0) (3OAS120), EC 2.3.1.41
   Decanoyl-ACP (n-C10:0ACP) + H+ + Malonyl-[acyl-carrier protein] → 3-Oxododecanoyl-[acyl-carrier protein] + acyl carrier protein + CO2  (cytosol)
   Genes: IGQ_RS25055 and IGQ_RS25050

113. 3-oxoacyl-[acyl-carrier-protein] reductase (n-C12:0) (3OAR120), EC 1.1.1.100
   3-Oxododecanoyl-[acyl-carrier protein] + H+ + NADPH ⇌ (R)-3-Hydroxydodecanoyl-[acyl-carrier protein] + NADP+  (cytosol)
   Genes: IGQ_RS03435 or IGQ_RS08590 or IGQ_RS13765 or IGQ_RS17940 or IGQ_RS00420 or IGQ_RS21525 or IGQ_RS12195

114. 3-hydroxyacyl-[acyl-carrier-protein] dehydratase (n-C12:0) (3HAD120), EC 4.2.1.59
   (R)-3-Hydroxydodecanoyl-[acyl-carrier protein] → H2O + trans-Dodec-2-enoyl-[acyl-carrier protein]  (cytosol)

115. enoyl-[acyl-carrier-protein] reductase (NADH) (n-C12:0) (EAR120x), EC 1.3.1.9
   H+ + NADH + trans-Dodec-2-enoyl-[acyl-carrier protein] → Dodecanoyl-ACP (n-C12:0ACP) + NAD+  (cytosol)
   Genes: IGQ_RS24835

116. 3-oxoacyl-[acyl-carrier-protein] synthase (n-C14:0) (3OAS140), EC 2.3.1.41
   Dodecanoyl-ACP (n-C12:0ACP) + H+ + Malonyl-[acyl-carrier protein] → 3-Oxotetradecanoyl-[acyl-carrier protein] + acyl carrier protein + CO2  (cytosol)
   Genes: IGQ_RS25055 and IGQ_RS25050

117. 3-oxoacyl-[acyl-carrier-protein] reductase (n-C14:0) (3OAR140), EC 1.1.1.100
   3-Oxotetradecanoyl-[acyl-carrier protein] + H+ + NADPH ⇌ (R)-3-Hydroxytetradecanoyl-[acyl-carrier protein] + NADP+  (cytosol)
   Genes: IGQ_RS08590 or IGQ_RS03435 or IGQ_RS17940 or IGQ_RS00420 or IGQ_RS21525 or IGQ_RS12195 or IGQ_RS13765

118. 3-hydroxyacyl-[acyl-carrier-protein] dehydratase (n-C14:0) (3HAD140), EC 4.2.1.59
   (R)-3-Hydroxytetradecanoyl-[acyl-carrier protein] → H2O + trans-Tetradec-2-enoyl-[acyl-carrier protein]  (cytosol)

119. enoyl-[acyl-carrier-protein] reductase (NADH) (n-C14:0) (EAR140x), EC 1.3.1.9
   H+ + NADH + trans-Tetradec-2-enoyl-[acyl-carrier protein] → Myristoyl-ACP (n-C14:0ACP) + NAD+  (cytosol)
   Genes: IGQ_RS24835

120. 3-oxoacyl-[acyl-carrier-protein] synthase (n-C16:0) (3OAS160), EC 2.3.1.41
   H+ + Malonyl-[acyl-carrier protein] + Myristoyl-ACP (n-C14:0ACP) → 3-Oxohexadecanoyl-[acyl-carrier protein] + acyl carrier protein + CO2  (cytosol)
   Genes: IGQ_RS25050 and IGQ_RS25055

121. 3-oxoacyl-[acyl-carrier-protein] reductase (n-C16:0) (3OAR160), EC 1.1.1.100
   3-Oxohexadecanoyl-[acyl-carrier protein] + H+ + NADPH ⇌ R-3-hydroxypalmitoyl-[acyl-carrier protein] + NADP+  (cytosol)
   Genes: IGQ_RS03435 or IGQ_RS08590 or IGQ_RS13765 or IGQ_RS17940 or IGQ_RS12195 or IGQ_RS21525 or IGQ_RS00420

122. 3-hydroxyacyl-[acyl-carrier-protein] dehydratase (n-C16:0) (3HAD160), EC 4.2.1.59
   R-3-hydroxypalmitoyl-[acyl-carrier protein] → H2O + trans-Hexadec-2-enoyl-[acyl-carrier protein]  (cytosol)

123. enoyl-[acyl-carrier-protein] reductase (NADH) (n-C16:0) (EAR160x), EC 1.3.1.9
   H+ + NADH + trans-Hexadec-2-enoyl-[acyl-carrier protein] → NAD+ + Palmitoyl-ACP (n-C16:0ACP)  (cytosol)
   Genes: IGQ_RS24835

124. 3-oxoacyl-[acyl-carrier-protein] synthase (n-C18:0) (3OAS180), EC 2.3.1.41
   H+ + Malonyl-[acyl-carrier protein] + Palmitoyl-ACP (n-C16:0ACP) → 3-Oxooctadecanoyl-[acyl-carrier protein] + acyl carrier protein + CO2  (cytosol)
   Genes: IGQ_RS25050 and IGQ_RS25055

125. 3-oxoacyl-[acyl-carrier-protein] reductase (n-C18:0) (3OAR180), EC 1.1.1.100
   3-Oxooctadecanoyl-[acyl-carrier protein] + H+ + NADPH ⇌ (R)-3-Hydroxyoctadecanoyl-[acyl-carrier protein] + NADP+  (cytosol)
   Genes: IGQ_RS00420 or IGQ_RS21525 or IGQ_RS12195 or IGQ_RS17940 or IGQ_RS13765 or IGQ_RS08590 or IGQ_RS03435

126. 3-hydroxyacyl-[acyl-carrier-protein] dehydratase (n-C18:0) (3HAD180), EC 4.2.1.59
   (R)-3-Hydroxyoctadecanoyl-[acyl-carrier protein] → H2O + trans-octadec-2-enoyl-[acyl-carrier protein]  (cytosol)

127. enoyl-[acyl-carrier-protein] reductase (NADH) (n-C18:0) (EAR180x), EC 1.3.1.9
   H+ + NADH + trans-octadec-2-enoyl-[acyl-carrier protein] → NAD+ + Octadecanoyl-ACP (n-C18:0ACP)  (cytosol)
   Genes: IGQ_RS24835

128. Palmitoyl Coenzyme A Hydrolase (RE0578C)
   docosanoylcoa + H2O ⇌ CoA + Behenic acid + H+  (cytosol)
   Genes: IGQ_RS28255 or WP_000053341.1

129. Palmitoyl Coenzyme A Hydrolase (RE0579C), EC 3.1.2.2
   H2O + tetracosanoyl-CoA (n-C24:0CoA) ⇌ CoA + H+ + lignocerate  (cytosol)
   Genes: IGQ_RS28255 or WP_000053341.1

130. RE3237 (RE3237C)
   H2O + nervonyl coenzyme A ⇌ CoA + H+ + nervonate  (cytosol)
   Genes: IGQ_RS28255 or WP_000053341.1

131. RE3238 (RE3238C)
   11-cis-eicosenoyl-CoA + H2O ⇌ Eicosenoic acid + CoA + H+  (cytosol)
   Genes: WP_000053341.1 or IGQ_RS28255

132. RE3239 (RE3239C)
   cis-13-docosenoyl-CoA + H2O ⇌ CoA + docosenoic acid (C22:1) + H+  (cytosol)
   Genes: WP_000053341.1 or IGQ_RS28255